AGORA2 Enterococcus faecalis TX2137: Glutathione metabolism
Organism: Enterococcus faecalis TX2137
6 reactions and 8 genes.

- L-cysteinylglycine + H2O -> L-cysteine + Glycine in the cytosol. Alanyl Aminopeptidase (Cys-Gly) (EC 3.4.11.1, 3.4.11.2, 3.4.11.23, 3.4.13.-, 3.4.13.18), encoded by HMPREF9494_RS14965 or HMPREF9494_RS09150. Rhea 28786; KEGG R00899; MetaNetX MNXR95828.
- ATP + L-cysteine + L-glutamate -> ADP + gamma-L-Glutamyl-L-cysteine + H+ + phosphate in the cytosol. Gamma-Glutamylcysteine Synthetase (EC 6.3.2.2), encoded by HMPREF9494_RS12180. Rhea 13288; KEGG R00894; MetaNetX MNXR100074.
- ATP + gamma-L-Glutamyl-L-cysteine + Glycine -> ADP + Reduced glutathione + H+ + phosphate in the cytosol. Glutathione Synthetase (EC 6.3.2.3), encoded by HMPREF9494_RS12180. Rhea 13560; KEGG R00497; MetaNetX MNXR100450.
- CoA + Reduced glutathione + NADP+ <-> CoA-glutathione + NADPH in the cytosol. glutathione:NADP+ oxidoreductase (CoA-acylating), encoded by HMPREF9494_RS09825 or WP_002378761.1.
- 2 Reduced glutathione + NADP+ <-> Oxidized glutathione + H+ + NADPH in the cytosol. glutathione disulfide reductase (EC 1.8.1.7), encoded by HMPREF9494_RS13605. MetaNetX MNXR2826.
- N1,N8-Bis(glutathionyl)spermidine + Hydroperoxide <-> H2O + ROH + Trypanothione disulfide in the cytosol. trypanothione:hydroperoxide oxidoreductase, encoded by WP_002401676.1 or WP_002356396.1.